Peptide metabolism in Paenibacillus sp HGF5
Subsystem of AGORA2 Paenibacillus sp HGF5, a genome-scale metabolic model of Paenibacillus sp HGF5, version 2.01. It holds 18 reactions and 8 genes.
Reactions are grouped by the subsystem they have in other AGORA2 strains.

- L-alanyl-L-aspartate + Water <=> L-alanine + L-aspartate in the cytoplasm. Hydrolysis of L-alanyl-L-aspartate (EC 3.4.11.23), encoded by HMPREF9412_RS04415 or HMPREF9412_RS06215 or HMPREF9412_RS20930 or HMPREF9412_RS00205 or HMPREF9412_RS13340 or HMPREF9412_RS17865 or HMPREF9412_RS00910 or HMPREF9412_RS09590.
- L-alanyl-L-glutamine + Water <=> L-alanine + L-glutamine in the cytoplasm. Hydrolysis of L-alanyl-L-glutamine (EC 3.4.11.23), encoded by HMPREF9412_RS00205 or HMPREF9412_RS06215 or HMPREF9412_RS20930 or HMPREF9412_RS04415 or HMPREF9412_RS13340 or HMPREF9412_RS17865 or HMPREF9412_RS09590 or HMPREF9412_RS00910.
- L-alanyl-L-glutamate + Water <=> L-alanine + L-glutamate in the cytoplasm. Hydrolysis of L-alanyl-L-glutamate (EC 3.4.11.23), encoded by HMPREF9412_RS06215 or HMPREF9412_RS20930 or HMPREF9412_RS00205 or HMPREF9412_RS04415 or HMPREF9412_RS17865 or HMPREF9412_RS13340 or HMPREF9412_RS09590 or HMPREF9412_RS00910.
- L-alanylglycine + Water <=> L-alanine + Glycine in the cytoplasm. Hydrolysis of L-alanylglycine (EC 3.4.11.23), encoded by HMPREF9412_RS04415 or HMPREF9412_RS00205 or HMPREF9412_RS06215 or HMPREF9412_RS20930 or HMPREF9412_RS17865 or HMPREF9412_RS13340 or HMPREF9412_RS00910 or HMPREF9412_RS09590.
- L-alanyl-L-histidine + Water <=> L-alanine + L-histidine in the cytoplasm. Hydrolysis of L-alanyl-L-histidine (EC 3.4.11.23), encoded by HMPREF9412_RS00205 or HMPREF9412_RS06215 or HMPREF9412_RS20930 or HMPREF9412_RS04415 or HMPREF9412_RS13340 or HMPREF9412_RS17865 or HMPREF9412_RS00910 or HMPREF9412_RS09590.
- L-alanyl-L-leucine + Water <=> L-alanine + L-leucine in the cytoplasm. Hydrolysis of L-alanyl-L-leucine (EC 3.4.11.23), encoded by HMPREF9412_RS00205 or HMPREF9412_RS06215 or HMPREF9412_RS20930 or HMPREF9412_RS04415 or HMPREF9412_RS13340 or HMPREF9412_RS17865 or HMPREF9412_RS09590 or HMPREF9412_RS00910.
- L-alanyl-L-threonine + Water <=> L-alanine + L-threonine in the cytoplasm. Hydrolysis of L-alanyl-L-threonine (EC 3.4.11.23), encoded by HMPREF9412_RS04415 or HMPREF9412_RS00205 or HMPREF9412_RS06215 or HMPREF9412_RS20930 or HMPREF9412_RS17865 or HMPREF9412_RS13340 or HMPREF9412_RS00910 or HMPREF9412_RS09590.
- Water + L-methionyl-L-alanine <=> L-alanine + L-methionine in the cytoplasm. Hydrolysis of L-methionyl-L-alanine (EC 3.4.11.23), encoded by HMPREF9412_RS06215 or HMPREF9412_RS20930 or HMPREF9412_RS00205 or HMPREF9412_RS04415 or HMPREF9412_RS17865 or HMPREF9412_RS13340 or HMPREF9412_RS00910 or HMPREF9412_RS09590.
- Glycyl-L-methionine + Water <=> Glycine + L-methionine in the cytoplasm. Hydrolysis of Glycyl-L-methionine (EC 3.4.11.23), encoded by HMPREF9412_RS04415 or HMPREF9412_RS06215 or HMPREF9412_RS20930 or HMPREF9412_RS00205 or HMPREF9412_RS17865 or HMPREF9412_RS13340 or HMPREF9412_RS00910 or HMPREF9412_RS09590.
- Glycyl-L-asparagine + Water <=> L-asparagine + Glycine in the cytoplasm. Hydrolysis of Glycyl-L-asparagine (EC 3.4.11.23), encoded by HMPREF9412_RS04415 or HMPREF9412_RS00205 or HMPREF9412_RS06215 or HMPREF9412_RS20930 or HMPREF9412_RS13340 or HMPREF9412_RS17865 or HMPREF9412_RS00910 or HMPREF9412_RS09590.
- Glycyl-L-aspartate + Water <=> L-aspartate + Glycine in the cytoplasm. Hydrolysis of Glycyl-L-aspartate (EC 3.4.11.23), encoded by HMPREF9412_RS00205 or HMPREF9412_RS06215 or HMPREF9412_RS20930 or HMPREF9412_RS04415 or HMPREF9412_RS13340 or HMPREF9412_RS17865 or HMPREF9412_RS00910 or HMPREF9412_RS09590.
- Glycyl-L-glutamine + Water <=> L-glutamine + Glycine in the cytoplasm. Hydrolysis of Glycyl-L-glutamine (EC 3.4.11.23), encoded by HMPREF9412_RS00205 or HMPREF9412_RS06215 or HMPREF9412_RS20930 or HMPREF9412_RS04415 or HMPREF9412_RS13340 or HMPREF9412_RS17865 or HMPREF9412_RS00910 or HMPREF9412_RS09590.
- Glycyl-L-glutamate + Water <=> L-glutamate + Glycine in the cytoplasm. Hydrolysis of Glycyl-L-glutamate (EC 3.4.11.23), encoded by HMPREF9412_RS00205 or HMPREF9412_RS06215 or HMPREF9412_RS20930 or HMPREF9412_RS04415 or HMPREF9412_RS17865 or HMPREF9412_RS13340 or HMPREF9412_RS09590 or HMPREF9412_RS00910.
- Glycylleucine + Water <=> Glycine + L-leucine in the cytoplasm. Hydrolysis of Glycylleucine (EC 3.4.11.2), encoded by HMPREF9412_RS06215 or HMPREF9412_RS20930 or HMPREF9412_RS00205 or HMPREF9412_RS04415 or HMPREF9412_RS13340 or HMPREF9412_RS17865 or HMPREF9412_RS00910 or HMPREF9412_RS09590.
- Glycylphenylalanine + Water <=> Glycine + L-phenylalanine in the cytoplasm. Hydrolysis of Glycylphenylalanine (EC 3.4.11.2), encoded by HMPREF9412_RS00205 or HMPREF9412_RS06215 or HMPREF9412_RS20930 or HMPREF9412_RS04415 or HMPREF9412_RS17865 or HMPREF9412_RS13340 or HMPREF9412_RS00910 or HMPREF9412_RS09590.
- Glycylproline + Water <=> Glycine + L-proline in the cytoplasm. Hydrolysis of Prolylglycine (EC 3.4.13.18), encoded by HMPREF9412_RS00205 or HMPREF9412_RS20930 or HMPREF9412_RS06215 or HMPREF9412_RS04415 or HMPREF9412_RS17865 or HMPREF9412_RS13340 or HMPREF9412_RS09590 or HMPREF9412_RS00910.
- Glycyl-L-tyrosine + Water <=> Glycine + L-tyrosine in the cytoplasm. Hydrolysis of Glycyl-L-tyrosine (EC 3.4.11.23), encoded by HMPREF9412_RS20930 or HMPREF9412_RS06215 or HMPREF9412_RS00205 or HMPREF9412_RS04415 or HMPREF9412_RS13340 or HMPREF9412_RS17865 or HMPREF9412_RS09590 or HMPREF9412_RS00910.
- Gly-Cys + Water => L-cysteine + Glycine in the cytoplasm. Gly-Cys aminopeptidase, encoded by HMPREF9412_RS04415 or HMPREF9412_RS06215 or HMPREF9412_RS20930 or HMPREF9412_RS00205 or HMPREF9412_RS13340 or HMPREF9412_RS17865 or HMPREF9412_RS00910 or HMPREF9412_RS09590.